glycolate and glyoxylate degradation I in an organism or community that the file does not name
Subsystem of output_orthofinder_from_CFT073 (PaulineGHG/aucomana), a genome-scale metabolic model of an organism or community that the file does not name. It holds 4 reactions and 6 genes.

1. Glycerate kinase 2
   D-glycerate + ATP → H+ + 2-phospho-D-glycerate + ADP  (cytosol)
   Genes: (LF82_0889) or (LF82_0804)

2. Glycolate oxidase subunit glcD
   an oxidized unknown electron carrier + glycolate → a reduced unknown two electron carrier + glyoxylate  (cytosol)
   Genes: LF82_0831

3. Glyoxylate carboligase
   H+ + 2 glyoxylate → CO2 + tartronate semialdehyde  (cytosol)
   Genes: LF82_0816

4. 2-hydroxy-3-oxopropionate reductase
   D-glycerate + NAD+ ⇌ H+ + tartronate semialdehyde + NADH  (cytosol)
   Genes: (LF82_0807) or (LF82_0890)